One subsystem of 1496.2546.PATRIC.KEGGprot.bhi (csbl/cdifficile_diet_interactions), a genome-scale metabolic model of an organism or community that the file does not name: 8 reactions and 9 genes.
The model file names no subsystems; reactions are grouped by the subsystem or pathway that their identifiers have in BiGG, VMH, KEGG or MetaCyc, so a group may be only a fragment of its pathway.
Gene identifiers with a prefix, such as cdf:CD630_08900, appear to be sequence matches in KEGG and can belong to other species.

1. S-adenosylmethioninamine:cadaverine 3-aminopropyltransferase, EC 2.5.1.16
   Cadaverine + S-Adenosylmethioninamine <-> Aminopropylcadaverine + H+ + 5-Methylthioadenosine  (cytosol)
   Genes: cdf:CD630_08900

2. (5-Glutamyl)-peptide:amino-acid 5-glutamyltransferase, EC 2.3.2.2
   R-S-Glutathione + H2O <-> R-S-Cysteinylglycine + L-Glutamate  (cytosol)
   Genes: hpaz:K756_11830 or cdf:CD630_15340

3. Glutathione Gamma-Glutamylaminopeptidase, EC 2.3.2.2, 3.4.19.13
   H2O + GSH <-> L-Glutamate + Cys-Gly  (cytosol)
   Genes: hpaz:K756_11830 or cdf:CD630_15340

4. L-cysteinylglycine dipeptidase, EC 3.4.11.1, 3.4.11.2, 3.4.11.23
   Cys-Gly + H2O <-> L-Cysteine + Glycine  (cytosol)
   Genes: cdf:CD630_07080 or ise:JBKA6_1364 or fla:SY85_08705 or cdc:CD196_1162

5. Cytosol Aminopeptidase, EC 3.4.11.1, 3.4.11.2, 3.4.11.23
   R-S-Cysteinylglycine + H2O <-> R-S-Alanine + Glycine  (cytosol)
   Genes: cdf:CD630_07080 or ise:JBKA6_1364 or fla:SY85_08705 or cdc:CD196_1162

6. Glutathione:L-Amino-Acid 5-Glutamyltransferase, EC 2.3.2.2
   L-Amino acid + GSH <-> (5-L-Glutamyl)-L-amino acid + Cys-Gly  (cytosol)
   Genes: hpaz:K756_11830 or cdf:CD630_15340

7. GLUTATHIONE PEROXIDASE 6, EC 1.11.1.9
   H2O2 + 2 GSH -> 2 H2O + Oxidized glutathione  (cytosol)
   Genes: hyh:D3Y59_01250

8. Glutathione Reductase (Nadph), EC 1.6.4.2, 1.8.1.7
   NADPH + H+ + Oxidized glutathione <-> NADP + 2 GSH  (cytosol)
   Genes: llm:llmg_2331

Genes: cdf:CD630_07080, ise:JBKA6_1364, fla:SY85_08705, cdc:CD196_1162, cdf:CD630_08900, hpaz:K756_11830, cdf:CD630_15340, hyh:D3Y59_01250, llm:llmg_2331

Subsystem: Glutathione metabolism